A KEGG organism pathway
Organism: Campylobacter coli 15-537360 (Prokaryotes > Bacteria > Campylobacterota > Campylobacter) (part 2 of 2)
Genes are placed on KEGG's reference pathway by orthology. The organism may not use every step.

## Further reactions
L-Methionine <=> S-Adenosyl-L-methionine. Orthophosphate + Diphosphate + S-Adenosyl-L-methionine <=> ATP + L-Methionine + H2O (R00177, EC 2.5.1.6). Catalysed by S-adenosylmethionine synthetase: N149_1040.
Chorismate <=> Prephenate (R01715, EC 5.4.99.5). Catalysed by chorismate mutase / prephenate dehydratase: pheA (N149_0312).
Prephenate <=> Phenylpyruvate. Prephenate <=> Phenylpyruvate + H2O + CO2 (R01373, EC 4.2.1.51). Catalysed by chorismate mutase / prephenate dehydratase: pheA.
Phenylpyruvate <=> L-Phenylalanine. L-Phenylalanine + 2-Oxoglutarate <=> Phenylpyruvate + L-Glutamate (R00694, EC 2.6.1.1, 2.6.1.9). Catalysed by aspartate aminotransferase: N149_0703; histidinol-phosphate aminotransferase: N149_0313.
L-Arogenate <=> L-Phenylalanine. L-Arogenate <=> L-Phenylalanine + H2O + CO2 (R00691, EC 4.2.1.51). Catalysed by chorismate mutase / prephenate dehydratase: pheA.
trans,trans-Farnesyl diphosphate <=> di-trans,poly-cis-Undecaprenyl diphosphate. trans,trans-Farnesyl diphosphate + 8 Isopentenyl diphosphate <=> di-trans,poly-cis-Undecaprenyl diphosphate + 8 Diphosphate (R06447, EC 2.5.1.31). Catalysed by undecaprenyl diphosphate synthase: uppS (N149_0764).
trans,trans-Farnesyl diphosphate <=> all-trans-Octaprenyl diphosphate. trans,trans-Farnesyl diphosphate + 5 Isopentenyl diphosphate <=> all-trans-Octaprenyl diphosphate + 5 Diphosphate (R09248, EC 2.5.1.90). Catalysed by octaprenyl-diphosphate synthase: N149_0530.
Acyl-carrier protein + Malonyl-CoA <=> Malonyl-[acyl-carrier protein]. Malonyl-CoA + Acyl-carrier protein <=> CoA + Malonyl-[acyl-carrier protein] (R01626, EC 2.3.1.39). Catalysed by [acyl-carrier-protein] S-malonyltransferase: fabD (N149_1595).
Acetyl-CoA <=> Malonyl-CoA. ATP + Acetyl-CoA + HCO3- <=> ADP + Orthophosphate + Malonyl-CoA (R00742, EC 6.4.1.2). Catalysed by acetyl-CoA carboxylase, biotin carboxylase subunit: N149_1251; acetyl-CoA carboxylase carboxyl transferase subunit alpha: accA (N149_0438); acetyl-CoA carboxylase carboxyl transferase subunit beta: N149_1583; acetyl-CoA carboxylase biotin carboxyl carrier protein: accB (N149_1252).
Acetate <=> Acetyl-CoA. ATP + Acetate + CoA <=> AMP + Diphosphate + Acetyl-CoA (R00235, EC 6.2.1.1). Catalysed by acetyl-CoA synthetase: acs (N149_1481).
Malonyl-CoA <=> Dodecanoyl-[acyl-carrier protein]. Malonyl-CoA + Acetyl-CoA <=> Dodecanoyl-[acyl-carrier protein] (R11671). Catalysed by 3-oxoacyl-[acyl-carrier protein] reductase: fabG (N149_0433), N149_1382; enoyl-[acyl-carrier protein] reductase I: fabI (N149_1361); [acyl-carrier-protein] S-malonyltransferase: fabD.
L-Aspartate <=> Oxaloacetate. L-Aspartate + 2-Oxoglutarate <=> Oxaloacetate + L-Glutamate (R00355, EC 2.6.1.1). Catalysed by aspartate aminotransferase: N149_0703.
Oxaloacetate <=> Phosphoenolpyruvate. ATP + Oxaloacetate <=> ADP + Phosphoenolpyruvate + CO2 (R00341, EC 4.1.1.49). Catalysed by phosphoenolpyruvate carboxykinase (ATP): pckA (N149_0905).
Pyruvate <=> Phosphoenolpyruvate. ATP + Pyruvate <=> ADP + Phosphoenolpyruvate (R00200, EC 2.7.1.40). Catalysed by pyruvate kinase: pyk (N149_0389).
Pyruvate <=> Acetyl-CoA. 2 Reduced ferredoxin + Acetyl-CoA + CO2 + 2 H+ <=> 2 Oxidized ferredoxin + Pyruvate + CoA (R01196, EC 1.2.7.1, 1.2.7.11). Catalysed by 2-oxoglutarate/2-oxoacid ferredoxin oxidoreductase subunit alpha: N149_0525; 2-oxoglutarate/2-oxoacid ferredoxin oxidoreductase subunit beta: N149_0526; pyruvate-ferredoxin/flavodoxin oxidoreductase: nifJ (N149_1424).
4-Coumarate <=> 4-Hydroxystyrene. 4-Coumarate <=> 4-Hydroxystyrene + CO2 (R02952, EC 4.1.1.102). Catalysed by flavin prenyltransferase: N149_0709.
L-Tyrosine <=> 3-(4-Hydroxyphenyl)pyruvate. L-Tyrosine + 2-Oxoglutarate <=> 3-(4-Hydroxyphenyl)pyruvate + L-Glutamate (R00734, EC 2.6.1.1, 2.6.1.9). Catalysed by aspartate aminotransferase: N149_0703; histidinol-phosphate aminotransferase: N149_0313.
Dimethylallyl diphosphate <=> tRNA containing 6-isopentenyladenosine. Dimethylallyl diphosphate + tRNA adenine <=> Diphosphate + tRNA containing 6-isopentenyladenosine (R01122, EC 2.5.1.75). Catalysed by tRNA dimethylallyltransferase: miaA (N149_1544).
Dimethylallyl diphosphate <=> 1-Hydroxy-2-methyl-2-butenyl 4-diphosphate. Dimethylallyl diphosphate + 2 Oxidized ferredoxin + H2O <=> 1-Hydroxy-2-methyl-2-butenyl 4-diphosphate + 2 Reduced ferredoxin + 2 H+ (R08210, EC 1.17.7.4). Catalysed by 4-hydroxy-3-methylbut-2-en-1-yl diphosphate reductase: N149_0869.
Chorismate <=> 3-[(1-Carboxyvinyl)oxy]benzoate. Chorismate <=> 3-[(1-Carboxyvinyl)oxy]benzoate + H2O (R10666, EC 4.2.1.151). Catalysed by chorismate dehydratase: N149_1246.
3-[(1-Carboxyvinyl)oxy]benzoate <=> 6-Amino-6-deoxyfutalosine. S-Adenosyl-L-methionine + 3-[(1-Carboxyvinyl)oxy]benzoate + H2O <=> 6-Amino-6-deoxyfutalosine + L-Methionine + HCO3- (R10667, EC 2.5.1.120). Catalysed by aminodeoxyfutalosine synthase: mqnE (N149_1332).
6-Amino-6-deoxyfutalosine <=> Dehypoxanthine futalosine. 6-Amino-6-deoxyfutalosine + H2O <=> Dehypoxanthine futalosine + Adenine (R10668, EC 3.2.2.30). Catalysed by adenosylhomocysteine/aminodeoxyfutalosine nucleosidase: pfs (N149_1594).
Dehypoxanthine futalosine <=> Cyclic dehypoxanthine futalosine. Dehypoxanthine futalosine + S-Adenosyl-L-methionine <=> Cyclic dehypoxanthine futalosine + 5'-Deoxyadenosine + L-Methionine (R08588, EC 1.21.98.1). Catalysed by cyclic dehypoxanthinyl futalosine synthase: N149_0459.
Cyclic dehypoxanthine futalosine <=> 1,4-Dihydroxy-6-naphthoate. Cyclic dehypoxanthine futalosine <=> 1,4-Dihydroxy-6-naphthoate + Glycerone (R08589, EC 4.1.99.29). Catalysed by 5,8-dihydroxy-2-naphthoate synthase: N149_1628.
6-Amino-6-deoxyfutalosine <=> Futalosine. 6-Amino-6-deoxyfutalosine + H2O <=> Futalosine + Ammonia (R10695, EC 3.5.4.40). Catalysed by aminodeoxyfutalosine deaminase: N149_0065.
2-Oxoglutarate <=> Succinyl-CoA. 2 Reduced ferredoxin + Succinyl-CoA + CO2 + 2 H+ <=> 2 Oxidized ferredoxin + 2-Oxoglutarate + CoA (R01197, EC 1.2.7.11, 1.2.7.3). Catalysed by 2-oxoglutarate/2-oxoacid ferredoxin oxidoreductase subunit alpha: N149_0525; 2-oxoglutarate/2-oxoacid ferredoxin oxidoreductase subunit beta: N149_0526; 2-oxoglutarate ferredoxin oxidoreductase subunit delta: N149_0524; 2-oxoglutarate ferredoxin oxidoreductase subunit gamma: oorC (N149_0527).
L-Glutamate <=> 2-Oxoglutarate. 2 L-Glutamate + NADP+ <=> L-Glutamine + 2-Oxoglutarate + NADPH + H+ (R00114, EC 1.4.1.13). Catalysed by glutamate synthase (NADPH) large chain: gltB (N149_0011); glutamate synthase (NADPH) small chain: gltD (N149_0012).
L-Glutamate <=> L-Glutamyl 5-phosphate. ATP + L-Glutamate <=> ADP + L-Glutamyl 5-phosphate (R00239, EC 2.7.2.11). Catalysed by glutamate 5-kinase: proB (N149_1617).
L-Glutamate <=> N-Acetyl-L-glutamate. Acetyl-CoA + L-Glutamate <=> CoA + N-Acetyl-L-glutamate (R00259, EC 2.3.1.1). Catalysed by N-acetylglutamate synthase: N149_0221.
N-Acetyl-L-glutamate <=> N-Acetyl-L-glutamate 5-phosphate. ATP + N-Acetyl-L-glutamate <=> ADP + N-Acetyl-L-glutamate 5-phosphate (R02649, EC 2.7.2.8). Catalysed by acetylglutamate kinase: argB (N149_0222).
Uroporphyrinogen I <=> Coproporphyrinogen I. Uroporphyrinogen I <=> Coproporphyrinogen I + 4 CO2 (R04972, EC 4.1.1.37). Catalysed by uroporphyrinogen decarboxylase: N149_1195.
Heme <=> Biliverdin-IX-delta. Heme + 3 Reduced acceptor + 3 Oxygen <=> Biliverdin-IX-delta + CO + Fe2+ + 3 Acceptor + 3 H2O (R11816, EC 1.14.99.58). Catalysed by heme oxygenase (biliverdin-IX-beta and delta-forming): hugZ (N149_0147).
3-Phospho-D-glycerate <=> 3-Phospho-D-glyceroyl phosphate. ATP + 3-Phospho-D-glycerate <=> ADP + 3-Phospho-D-glyceroyl phosphate (R01512, EC 2.7.2.3). Catalysed by phosphoglycerate kinase: pgk (N149_1363).
3-Phospho-D-glycerate <=> 3-Phosphonooxypyruvate. 3-Phospho-D-glycerate + NAD+ <=> 3-Phosphonooxypyruvate + NADH + H+ (R01513, EC 1.1.1.95). Catalysed by D-3-phosphoglycerate dehydrogenase / 2-oxoglutarate reductase: N149_0866.
L-Serine <=> Pyruvate. L-Serine <=> Pyruvate + Ammonia (R00220, EC 4.3.1.17, 4.3.1.19). Catalysed by L-serine dehydratase: N149_0129; threonine dehydratase: N149_0768.
L-Serine <=> O-Phospho-L-serine. O-Phospho-L-serine + H2O <=> L-Serine + Orthophosphate (R00582, EC 3.1.3.3). Catalysed by phosphoserine phosphatase: serB (N149_0277).
O-Phospho-L-serine <=> 3-Phosphonooxypyruvate. O-Phospho-L-serine + 2-Oxoglutarate <=> 3-Phosphonooxypyruvate + L-Glutamate (R04173, EC 2.6.1.52). Catalysed by phosphoserine aminotransferase: serC (N149_0325).
L-Cystathionine <=> L-Homocysteine. L-Cystathionine + H2O <=> L-Homocysteine + Ammonia + Pyruvate (R01286, EC 4.4.1.13). Catalysed by cysteine-S-conjugate beta-lyase: N149_1355.
2-(2'-Methylthio)ethylmalic acid <=> 3-(2'-Methylthio)ethylmalic acid (R08620, EC 4.2.1.170). Catalysed by 3-isopropylmalate/(R)-2-methylmalate dehydratase large subunit: leuC.
2-Oxo-5-methylthiopentanoic acid <=> Homomethionine. 2-Oxo-5-methylthiopentanoic acid + L-Amino acid <=> Homomethionine + 2-Oxo acid (R08622, EC 2.6.1.-). Catalysed by branched-chain amino acid aminotransferase: ilvE.
L-Homocysteine <=> L-Methionine. 5-Methyltetrahydropteroyltri-L-glutamate + L-Homocysteine <=> Tetrahydropteroyltri-L-glutamate + L-Methionine (R04405, EC 2.1.1.14). Catalysed by 5-methyltetrahydropteroyltriglutamate--homocysteine methyltransferase: metE (N149_1141).
2-Phospho-D-glycerate <=> Phosphoenolpyruvate. 2-Phospho-D-glycerate <=> Phosphoenolpyruvate + H2O (R00658, EC 4.2.1.11). Catalysed by enolase 1/2/3: N149_1626.
2-Phospho-D-glycerate <=> 3-Phospho-D-glycerate (R01518, EC 5.4.2.12). Catalysed by 2,3-bisphosphoglycerate-independent phosphoglycerate mutase: N149_0432.
Ammonia <=> L-Glutamine. L-Glutamine + H2O <=> L-Glutamate + Ammonia (R00256, EC 3.5.1.2, 6.3.5.5). Catalysed by carbamoyl-phosphate synthase large subunit: carB; carbamoyl-phosphate synthase small subunit: carA; phosphoribosylformylglycinamidine synthase subunit PurQ / glutaminase: purQ (N149_0506).
L-Proline <=> (S)-1-Pyrroline-5-carboxylate. L-Proline + NAD+ <=> (S)-1-Pyrroline-5-carboxylate + NADH + H+ (R01248, EC 1.5.1.2). Catalysed by pyrroline-5-carboxylate reductase: N149_1017.
L-Proline <=> (S)-1-Pyrroline-5-carboxylate. L-Proline + NADP+ <=> (S)-1-Pyrroline-5-carboxylate + NADPH + H+ (R01251, EC 1.5.1.2). Catalysed by pyrroline-5-carboxylate reductase: N149_1017.
L-Proline <=> (S)-1-Pyrroline-5-carboxylate. L-Proline + Quinone <=> (S)-1-Pyrroline-5-carboxylate + Hydroquinone (R01253, EC 1.5.5.2). Catalysed by RHH-type transcriptional regulator, proline utilization regulon repressor / proline dehydrogenase / delta 1-pyrroline-5-carboxylate dehydrogenase: N149_1451.
CDP-diacylglycerol <=> Phosphatidylserine. CDP-diacylglycerol + L-Serine <=> CMP + Phosphatidylserine (R01800, EC 2.7.8.8). Catalysed by CDP-diacylglycerol---serine O-phosphatidyltransferase: pssA (N149_1057).
Phosphatidylserine <=> Phosphatidylethanolamine. Phosphatidylserine <=> Phosphatidylethanolamine + CO2 (R02055, EC 4.1.1.65). Catalysed by phosphatidylserine decarboxylase: N149_0786, N149_1058.
Phosphatidate <=> CDP-diacylglycerol. CTP + Phosphatidate <=> Diphosphate + CDP-diacylglycerol (R01799, EC 2.7.7.41). Catalysed by phosphatidate cytidylyltransferase: N149_1310.
Phosphatidate <=> 1-Acyl-sn-glycerol 3-phosphate. Phosphatidate + CoA <=> 1-Acyl-sn-glycerol 3-phosphate + Acyl-CoA (R02241, EC 2.3.1.51). Catalysed by 1-acyl-sn-glycerol-3-phosphate acyltransferase: N149_0508.
1,2-Diacyl-sn-glycerol <=> Phosphatidate. ATP + 1,2-Diacyl-sn-glycerol <=> ADP + Phosphatidate (R02240, EC 2.7.1.107). Catalysed by diacylglycerol kinase (ATP): N149_0249.
Phosphatidylcholine <=> (9Z,12Z,15Z)-Octadecatrienoic acid. Phosphatidylcholine + H2O <=> 1-Acyl-sn-glycero-3-phosphocholine + (9Z,12Z,15Z)-Octadecatrienoic acid (R07859, EC 3.1.1.4). Catalysed by phospholipase A1/A2: N149_1314.
Phosphatidylcholine <=> (9Z,12Z,15Z)-Octadecatrienoic acid. Phosphatidylcholine + H2O <=> 2-Acyl-sn-glycero-3-phosphocholine + (9Z,12Z,15Z)-Octadecatrienoic acid (R07860, EC 3.1.1.32). Catalysed by phospholipase A1/A2: N149_1314.
ADP <=> ATP. ATP + NDP <=> ADP + Nucleoside triphosphate (R00331, EC 2.7.4.6). Catalysed by nucleoside-diphosphate kinase: N149_0330.
L-Glutamate 5-semialdehyde <=> L-Glutamyl 5-phosphate. L-Glutamate 5-semialdehyde + Orthophosphate + NADP+ <=> L-Glutamyl 5-phosphate + NADPH + H+ (R03313, EC 1.2.1.41). Catalysed by glutamate-5-semialdehyde dehydrogenase: N149_0542.
N-Acetyl-L-glutamate 5-semialdehyde <=> N-Acetyl-L-glutamate 5-phosphate. N-Acetyl-L-glutamate 5-semialdehyde + Orthophosphate + NADP+ <=> N-Acetyl-L-glutamate 5-phosphate + NADPH + H+ (R03443, EC 1.2.1.38). Catalysed by N-acetyl-gamma-glutamyl-phosphate reductase: N149_0220.
sn-Glycerol 3-phosphate <=> Glycerone phosphate. sn-Glycerol 3-phosphate + NAD+ <=> Glycerone phosphate + NADH + H+ (R00842, EC 1.1.1.94). Catalysed by glycerol-3-phosphate dehydrogenase (NAD(P)+): N149_1136.
sn-Glycerol 3-phosphate <=> Glycerone phosphate. sn-Glycerol 3-phosphate + NADP+ <=> Glycerone phosphate + NADPH + H+ (R00844, EC 1.1.1.94). Catalysed by glycerol-3-phosphate dehydrogenase (NAD(P)+): N149_1136.
sn-Glycerol 3-phosphate <=> 1-Acyl-sn-glycerol 3-phosphate. Acyl phosphate + sn-Glycerol 3-phosphate <=> 1-Acyl-sn-glycerol 3-phosphate + Orthophosphate (R12241, EC 2.3.1.275). Catalysed by acyl phosphate:glycerol-3-phosphate acyltransferase: plsY (N149_0355).
D-Ribulose 5-phosphate <=> D-Xylulose 5-phosphate (R01529, EC 5.1.3.1). Catalysed by ribulose-phosphate 3-epimerase: rpe (N149_0448).
2-Polyprenyl-6-methoxy-1,4-benzoquinone <=> 2-Polyprenyl-3-methyl-6-methoxy-1,4-benzoquinone. 2-Polyprenyl-6-methoxy-1,4-benzoquinone + S-Adenosyl-L-methionine <=> 2-Polyprenyl-3-methyl-6-methoxy-1,4-benzoquinone + S-Adenosyl-L-homocysteine (R08774). Catalysed by demethylmenaquinone methyltransferase / 2-methoxy-6-polyprenyl-1,4-benzoquinol methylase: ubiE.
D-Fructose 1,6-bisphosphate <=> Glycerone phosphate + D-Glyceraldehyde 3-phosphate (R01068, EC 4.1.2.13). Catalysed by fructose-bisphosphate aldolase, class II: fbaA (N149_1216).
D-Glyceraldehyde 3-phosphate <=> Glycerone phosphate (R01015, EC 5.3.1.1). Catalysed by triosephosphate isomerase (TIM): N149_1362.
D-Glyceraldehyde 3-phosphate <=> 3-Phospho-D-glyceroyl phosphate. D-Glyceraldehyde 3-phosphate + Orthophosphate + NAD+ <=> 3-Phospho-D-glyceroyl phosphate + NADH + H+ (R01061, EC 1.2.1.12). Catalysed by glyceraldehyde 3-phosphate dehydrogenase (phosphorylating): gap (N149_1364).
D-Glyceraldehyde 3-phosphate + D-Fructose 6-phosphate <=> D-Erythrose 4-phosphate + D-Xylulose 5-phosphate. D-Fructose 6-phosphate + D-Glyceraldehyde 3-phosphate <=> D-Erythrose 4-phosphate + D-Xylulose 5-phosphate (R01067, EC 2.2.1.1). Catalysed by transketolase: tkt (N149_0108).
D-Glyceraldehyde 3-phosphate + Sedoheptulose 7-phosphate <=> D-Xylulose 5-phosphate + D-Ribose 5-phosphate. Sedoheptulose 7-phosphate + D-Glyceraldehyde 3-phosphate <=> D-Ribose 5-phosphate + D-Xylulose 5-phosphate (R01641, EC 2.2.1.1). Catalysed by transketolase: tkt.
D-Ribose 5-phosphate <=> 5-Phospho-alpha-D-ribose 1-diphosphate. ATP + D-Ribose 5-phosphate <=> AMP + 5-Phospho-alpha-D-ribose 1-diphosphate (R01049, EC 2.7.6.1). Catalysed by ribose-phosphate pyrophosphokinase: prs (N149_0891).
D-Ribose 5-phosphate <=> D-Ribulose 5-phosphate (R01056, EC 5.3.1.6). Catalysed by ribose 5-phosphate isomerase B: rpiB (N149_0898).
D-Glyceraldehyde 3-phosphate + Sedoheptulose 7-phosphate <=> D-Erythrose 4-phosphate + D-Fructose 6-phosphate. Sedoheptulose 7-phosphate + D-Glyceraldehyde 3-phosphate <=> D-Erythrose 4-phosphate + D-Fructose 6-phosphate (R08575, EC 2.2.1.2). Catalysed by transaldolase: N149_0276.
D-Fructose 6-phosphate <=> D-Fructose 1,6-bisphosphate. D-Fructose 1,6-bisphosphate + H2O <=> D-Fructose 6-phosphate + Orthophosphate (R00762, EC 3.1.3.11). Catalysed by fructose-1,6-bisphosphatase I: N149_0780.
Indole <=> L-Tryptophan. L-Serine + Indole <=> L-Tryptophan + H2O (R00674, EC 4.2.1.20). Catalysed by tryptophan synthase alpha chain: N149_0347; tryptophan synthase beta chain: trpB.
L-Arginine <=> Agmatine. L-Arginine <=> Agmatine + CO2 (R00566, EC 4.1.1.19). Catalysed by arginine decarboxylase: speA (N149_0705).
Agmatine <=> N-Carbamoylputrescine. Agmatine + H2O <=> N-Carbamoylputrescine + Ammonia (R01416, EC 3.5.3.12). Catalysed by agmatine deiminase: N149_0819.
Agmatine <=> N1-[(S)-3-amino-3-carboxypropyl]agmatine. N1-[(S)-3-amino-3-carboxypropyl]agmatine + NADP+ + H2O <=> Agmatine + L-Aspartate 4-semialdehyde + NADPH + H+ (R13291, EC 1.5.1.55). Catalysed by carboxyaminopropylagmatine dehydrogenase: N149_1538.
N1-[(S)-3-amino-3-carboxypropyl]agmatine <=> N1-(3-Aminopropyl)agmatine. N1-[(S)-3-amino-3-carboxypropyl]agmatine <=> N1-(3-Aminopropyl)agmatine + CO2 (R13284, EC 4.1.1.127). Catalysed by carboxyaminopropylagmatine decarboxylase: nspC (N149_1463).
Prephenate <=> 3-(4-Hydroxyphenyl)pyruvate. Prephenate + NAD+ <=> 3-(4-Hydroxyphenyl)pyruvate + CO2 + NADH + H+ (R01728, EC 1.3.1.12). Catalysed by prephenate dehydrogenase: N149_1580.
Isocitrate <=> Oxalosuccinate. Isocitrate + NADP+ <=> Oxalosuccinate + NADPH + H+ (R01899, EC 1.1.1.42). Catalysed by isocitrate dehydrogenase: N149_0520.
Oxalosuccinate <=> 2-Oxoglutarate. Oxalosuccinate <=> 2-Oxoglutarate + CO2 (R00268, EC 1.1.1.42). Catalysed by isocitrate dehydrogenase: N149_0520.
(S)-Malate <=> Oxaloacetate. (S)-Malate + Quinone <=> Oxaloacetate + Hydroquinone (R00361, EC 1.1.5.4). Catalysed by malate dehydrogenase (quinone): N149_0390.
(S)-Malate <=> Fumarate. (S)-Malate <=> Fumarate + H2O (R01082, EC 4.2.1.2). Catalysed by fumarate hydratase, class II: fumC (N149_1329).
D-Glucose 1-phosphate <=> alpha-D-Glucose 6-phosphate (R00959, EC 5.4.2.2). Catalysed by phosphomannomutase / phosphoglucomutase: N149_1368.
alpha-D-Glucose 6-phosphate <=> beta-D-Glucose 6-phosphate (R02739, EC 5.3.1.9). Catalysed by glucose-6-phosphate isomerase: N149_1479.
alpha-D-Glucose 6-phosphate <=> beta-D-Fructose 6-phosphate (R02740, EC 5.3.1.9). Catalysed by glucose-6-phosphate isomerase: N149_1479.
alpha-D-Glucose 6-phosphate <=> D-Fructose 6-phosphate (R13199, EC 5.3.1.9). Catalysed by glucose-6-phosphate isomerase: N149_1479.
D-Glucose 1-phosphate <=> D-Glucose 6-phosphate (R08639, EC 5.4.2.2). Catalysed by phosphomannomutase / phosphoglucomutase: N149_1368.
D-Glucose 6-phosphate <=> D-Fructose 6-phosphate (R00771, EC 5.3.1.9). Catalysed by glucose-6-phosphate isomerase: N149_1479.
1D-myo-Inositol 3-phosphate <=> myo-Inositol. 1D-myo-Inositol 3-phosphate + H2O <=> myo-Inositol + Orthophosphate (R01187, EC 3.1.3.25). Catalysed by myo-inositol-1(or 4)-monophosphatase: N149_1582.
L-Homoserine <=> O-Succinyl-L-homoserine. Succinyl-CoA + L-Homoserine <=> CoA + O-Succinyl-L-homoserine (R01777, EC 2.3.1.46). Catalysed by homoserine O-succinyltransferase/O-acetyltransferase: metA (N149_1683).
Succinate <=> Succinyl-CoA. ATP + Succinate + CoA <=> ADP + Orthophosphate + Succinyl-CoA (R00405, EC 6.2.1.5). Catalysed by succinyl-CoA synthetase alpha subunit: sucD (N149_0523); succinyl-CoA synthetase beta subunit: sucC (N149_0522).
Succinate <=> Fumarate. Quinone + Succinate <=> Hydroquinone + Fumarate (R02164, EC 1.3.5.1). Catalysed by succinate dehydrogenase flavoprotein subunit: N149_0406; succinate dehydrogenase iron-sulfur subunit: N149_0407; succinate dehydrogenase subunit C: N149_0405.
L-Threonine <=> 2-Oxobutanoate. L-Threonine <=> 2-Oxobutanoate + Ammonia (R00996, EC 4.3.1.19). Catalysed by threonine dehydratase: N149_0768.
Fe-coproporphyrin III <=> Coproporphyrin III. Fe-coproporphyrin III + 2 H+ <=> Coproporphyrin III + Fe2+ (R11329, EC 4.99.1.9). Catalysed by protoporphyrin/coproporphyrin ferrochelatase: N149_0494.
Aminofructose 6-phosphate <=> Iminoerythrose 4-phosphate. Aminofructose 6-phosphate + D-Ribose 5-phosphate <=> Iminoerythrose 4-phosphate + Sedoheptulose 7-phosphate (R06590, EC 2.2.1.1). Catalysed by transketolase: tkt.
AMP <=> ADP. ATP + AMP <=> 2 ADP (R00127, EC 2.7.4.3). Catalysed by adenylate kinase: N149_0609.
IMP <=> 1-(5'-Phosphoribosyl)-5-formamido-4-imidazolecarboxamide. IMP + H2O <=> 1-(5'-Phosphoribosyl)-5-formamido-4-imidazolecarboxamide (R01127, EC 3.5.4.10). Catalysed by phosphoribosylaminoimidazolecarboxamide formyltransferase / IMP cyclohydrolase: purH (N149_0816).
IMP <=> Xanthosine 5'-phosphate. IMP + NAD+ + H2O <=> Xanthosine 5'-phosphate + NADH + H+ (R01130, EC 1.1.1.205). Catalysed by IMP dehydrogenase: guaB (N149_0996).
Xanthosine 5'-phosphate <=> Xanthine. Xanthosine 5'-phosphate + Diphosphate <=> Xanthine + 5-Phospho-alpha-D-ribose 1-diphosphate (R02142, EC 2.4.2.22). Catalysed by xanthine phosphoribosyltransferase: N149_1334.
Xanthosine 5'-phosphate <=> Xanthosine. Xanthosine 5'-phosphate + H2O <=> Xanthosine + Orthophosphate (R02719, EC 3.1.3.5). Catalysed by 5'/3'-nucleotidase: surE (N149_0289).
L-Asparagine <=> L-Aspartate. L-Asparagine + H2O <=> L-Aspartate + Ammonia (R00485, EC 3.5.1.1). Catalysed by L-asparaginase: N149_0028.
Sulfate <=> Adenylyl sulfate. ATP + Sulfate <=> Diphosphate + Adenylyl sulfate (R00529, EC 2.7.7.4). Catalysed by sulfate adenylyltransferase: N149_0151.
(S)-Lactate <=> Pyruvate. (S)-Lactate + NAD+ <=> Pyruvate + NADH + H+ (R00703, EC 1.1.1.27). Catalysed by L-lactate dehydrogenase: N149_1109.
Ethanol <=> Acetaldehyde. Ethanol + NADP+ <=> Acetaldehyde + NADPH + H+ (R00746, EC 1.1.1.2). Catalysed by alcohol dehydrogenase (NADP+): N149_1495.
5-Phosphoribosylamine <=> 5-Phospho-alpha-D-ribose 1-diphosphate. 5-Phosphoribosylamine + Diphosphate + L-Glutamate <=> L-Glutamine + 5-Phospho-alpha-D-ribose 1-diphosphate + H2O (R01072, EC 2.4.2.14). Catalysed by amidophosphoribosyltransferase: N149_0208.
L-Leucine <=> 4-Methyl-2-oxopentanoate. L-Leucine + 2-Oxoglutarate <=> 4-Methyl-2-oxopentanoate + L-Glutamate (R01090, EC 2.6.1.42). Catalysed by branched-chain amino acid aminotransferase: ilvE.
Apo-[acyl-carrier protein] <=> Acyl-carrier protein. CoA + Apo-[acyl-carrier protein] <=> Adenosine 3',5'-bisphosphate + Acyl-carrier protein (R01625, EC 2.7.8.7). Catalysed by holo-[acyl-carrier protein] synthase: N149_1370.
N-Acetylornithine <=> N-Acetyl-L-glutamate 5-semialdehyde. N-Acetylornithine + 2-Oxoglutarate <=> N-Acetyl-L-glutamate 5-semialdehyde + L-Glutamate (R02283, EC 2.6.1.11). Catalysed by acetylornithine/N-succinyldiaminopimelate aminotransferase: N149_0223.
5-Phosphoribosylamine <=> 5'-Phosphoribosylglycinamide. ATP + 5-Phosphoribosylamine + Glycine <=> ADP + Orthophosphate + 5'-Phosphoribosylglycinamide (R04144, EC 6.3.4.13). Catalysed by phosphoribosylamine---glycine ligase: purD (N149_1204).
5'-Phosphoribosylglycinamide <=> 5'-Phosphoribosyl-N-formylglycinamide. 10-Formyltetrahydrofolate + 5'-Phosphoribosylglycinamide <=> Tetrahydrofolate + 5'-Phosphoribosyl-N-formylglycinamide (R04325, EC 2.1.2.2). Catalysed by phosphoribosylglycinamide formyltransferase 1: purN (N149_1520).
5'-Phosphoribosyl-N-formylglycinamide <=> 2-(Formamido)-N1-(5'-phosphoribosyl)acetamidine. ATP + 5'-Phosphoribosyl-N-formylglycinamide + L-Glutamine + H2O <=> ADP + Orthophosphate + 2-(Formamido)-N1-(5'-phosphoribosyl)acetamidine + L-Glutamate (R04463, EC 6.3.5.3). Catalysed by phosphoribosylformylglycinamidine synthase subunit PurS: purS (N149_0505); phosphoribosylformylglycinamidine synthase subunit PurQ / glutaminase: purQ; phosphoribosylformylglycinamidine synthase subunit PurL: purL (N149_0814).
2-(Formamido)-N1-(5'-phosphoribosyl)acetamidine <=> Aminoimidazole ribotide. ATP + 2-(Formamido)-N1-(5'-phosphoribosyl)acetamidine <=> ADP + Orthophosphate + Aminoimidazole ribotide (R04208, EC 6.3.3.1). Catalysed by phosphoribosylformylglycinamidine cyclo-ligase: N149_1472.
5-Carboxyamino-1-(5-phospho-D-ribosyl)imidazole <=> 1-(5-Phospho-D-ribosyl)-5-amino-4-imidazolecarboxylate (R07405, EC 5.4.99.18). Catalysed by 5-(carboxyamino)imidazole ribonucleotide mutase: purE (N149_0656).
1-(5-Phospho-D-ribosyl)-5-amino-4-imidazolecarboxylate <=> 1-(5'-Phosphoribosyl)-5-amino-4-(N-succinocarboxamide)-imidazole. ATP + 1-(5-Phospho-D-ribosyl)-5-amino-4-imidazolecarboxylate + L-Aspartate <=> ADP + Orthophosphate + 1-(5'-Phosphoribosyl)-5-amino-4-(N-succinocarboxamide)-imidazole (R04591, EC 6.3.2.6). Catalysed by phosphoribosylaminoimidazole-succinocarboxamide synthase: N149_0504.
1-(5'-Phosphoribosyl)-5-amino-4-(N-succinocarboxamide)-imidazole <=> 1-(5'-Phosphoribosyl)-5-amino-4-imidazolecarboxamide. 1-(5'-Phosphoribosyl)-5-amino-4-(N-succinocarboxamide)-imidazole <=> Fumarate + 1-(5'-Phosphoribosyl)-5-amino-4-imidazolecarboxamide (R04559, EC 4.3.2.2). Catalysed by adenylosuccinate lyase: N149_0022.
1-(5'-Phosphoribosyl)-5-amino-4-imidazolecarboxamide <=> 1-(5'-Phosphoribosyl)-5-formamido-4-imidazolecarboxamide. 10-Formyltetrahydrofolate + 1-(5'-Phosphoribosyl)-5-amino-4-imidazolecarboxamide <=> Tetrahydrofolate + 1-(5'-Phosphoribosyl)-5-formamido-4-imidazolecarboxamide (R04560, EC 2.1.2.3). Catalysed by phosphoribosylaminoimidazolecarboxamide formyltransferase / IMP cyclohydrolase: purH.
2-Octaprenyl-6-methoxy-1,4-benzoquinone <=> 2-Octaprenyl-3-methyl-6-methoxy-1,4-benzoquinone. 2-Octaprenyl-6-methoxy-1,4-benzoquinone + S-Adenosyl-L-methionine <=> 2-Octaprenyl-3-methyl-6-methoxy-1,4-benzoquinone + S-Adenosyl-L-homocysteine (R04990). Catalysed by demethylmenaquinone methyltransferase / 2-methoxy-6-polyprenyl-1,4-benzoquinol methylase: ubiE.
UDP-glucose <=> D-Glucose 1-phosphate. UTP + D-Glucose 1-phosphate <=> Diphosphate + UDP-glucose (R00289, EC 2.7.7.9). Catalysed by UTP--glucose-1-phosphate uridylyltransferase: galU (N149_1480).

## Other genes on the map
plsX (N149_0327): phosphate acyltransferase PlsX [K03621; EC 2.3.1.274]
N149_0821: N-carbamoylputrescine amidohydrolase [K12251; EC 3.5.1.53]

The pathway described above: Biosynthesis of secondary metabolites - Campylobacter coli 15-537360
KEGG pathway ccq01110

## Modules complete in this genome
Valine/isoleucine biosynthesis, pyruvate => valine / 2-oxobutanoate => isoleucine (M00019)
Cysteine biosynthesis, serine => cysteine (M00021)
Shikimate pathway, phosphoenolpyruvate + erythrose-4P => chorismate (M00022)
Tryptophan biosynthesis, chorismate => tryptophan (M00023)
Histidine biosynthesis, PRPP => histidine (M00026)
Threonine biosynthesis, aspartate => homoserine => threonine (M00018)
Heme biosynthesis, plants and bacteria, glutamate => heme (M00121)
Leucine biosynthesis, 2-oxoisovalerate => 2-oxoisocaproate (M00432)
dTDP-L-Rha biosynthesis, Glc-1P => dTDP-L-Rha (M00793)

## Related pathways
Glycolysis / Gluconeogenesis; Citrate cycle (TCA cycle); Pentose phosphate pathway; Ubiquinone and other terpenoid-quinone biosynthesis; Arginine biosynthesis; Purine metabolism; Alanine, aspartate and glutamate metabolism; Glycine, serine and threonine metabolism; Monobactam biosynthesis; Cysteine and methionine metabolism; Valine, leucine and isoleucine degradation; Valine, leucine and isoleucine biosynthesis; Lysine biosynthesis; Carbapenem biosynthesis; Histidine metabolism; Tryptophan metabolism; Phenylalanine, tyrosine and tryptophan biosynthesis; Novobiocin biosynthesis; Cyanoamino acid metabolism; Starch and sucrose metabolism; Streptomycin biosynthesis; Polyketide sugar unit biosynthesis; Acarbose and validamycin biosynthesis; Glycerophospholipid metabolism; alpha-Linolenic acid metabolism; Glyoxylate and dicarboxylate metabolism; Butanoate metabolism; Riboflavin metabolism; Pantothenate and CoA biosynthesis; Porphyrin metabolism; Terpenoid backbone biosynthesis; Biosynthesis of various plant secondary metabolites
